One subsystem of 2702.103 (emmamglass/bacterialvaginosis_interactions), a genome-scale metabolic model of Gardnerella vaginalis: 7 reactions and 9 genes.
The model file names no subsystems; reactions are grouped by the subsystem or pathway that their identifiers have in BiGG, VMH, KEGG or MetaCyc, so a group may be only a fragment of its pathway.
Gene identifiers with a prefix, such as gvh:HMPREF9231_1181, appear to be sequence matches in KEGG and can belong to other species.

reaction | equation | compartment | EC | gene rule | PMID
L-Arabinose aldose-ketose-isomerase | alpha-L-Arabinose ⇌ L-Ribulose | cytosol | 5.3.1.4 | gvh:HMPREF9231_1181 or gvg:HMPREF0421_20374 | -
ATP:L-ribulose 5-phosphotransferase | ATP + L-Ribulose ⇌ L-ribulose-5-phosphate + ADP + H+ | cytosol | 2.7.1.16 | lpl:lp_3556 | -
L-ribulose-5-phosphate 4-epimerase | L-ribulose-5-phosphate ⇌ D-Xylulose5-phosphate | cytosol | 5.1.3.4 | gvh:HMPREF9231_1182 | -
Xylulokinase | D-Lyxulose + ATP ⇌ ADP + H+ + D-Xylulose5-phosphate | cytosol | 2.7.1.17 | gvg:HMPREF0421_21244 | -
2-Dehydro-3-Deoxy-D-Pentonate Glycolaldehyde-Lyase (Pyruvate-Forming) | 2-Dehydro-3-deoxy-D-xylonate ⇌ Glycolaldehyde + Pyruvate | cytosol | 4.1.2.28 | gvh:HMPREF9231_0874 or est:DN752_12410 | -
GALU | UTP + Glucose-1-phosphate ⇌ PPi + UDP-glucose | cytosol | 2.7.7.9 | gvh:HMPREF9231_0746 or gvg:HMPREF0421_20826 | -
ATP:D-ribulose 5-phosphotransferase | alpha-D-Ribulose + ATP ⇌ ADP + H+ + D-Ribulose5-phosphate | cytosol | 2.7.1.16 | lpl:lp_3556 | -

Genes: gvh:HMPREF9231_1181, gvg:HMPREF0421_20374, gvh:HMPREF9231_0874, est:DN752_12410, gvh:HMPREF9231_1182, gvh:HMPREF9231_0746, gvg:HMPREF0421_20826, lpl:lp_3556, gvg:HMPREF0421_21244

Subsystem: Pentose and glucuronate interconversions